One subsystem of SRR9222265.asm1 (Gibbons-Lab/2021_microbiome_course_data), a genome-scale metabolic model of an organism or community that the file does not name: 5 reactions and 6 genes.
The model file names no subsystems; reactions are grouped by the subsystem or pathway that their identifiers have in BiGG, VMH, KEGG or MetaCyc, so a group may be only a fragment of its pathway.

1. Acetyl-CoA synthase (propionate), EC 6.2.1.17
   ATP + CoA + Propionate (n-C3:0) -> AMP + Propanoyl-CoA + Diphosphate  (cytosol)
   Genes: k141_274_186

2. PACPT_1
   CoA + Propionyladenylate <-> AMP + Propanoyl-CoA  (cytosol)
   Genes: k141_274_186

3. Propionyl-CoA carboxylase, EC 6.4.1.3
   ATP + Bicarbonate + Propanoyl-CoA -> ADP + H+ + (S)-Methylmalonyl-CoA + Phosphate  (cytosol)
   Genes: k141_145_181 or k141_241_102 or k141_88_93 or (k141_241_103 and k141_263_81)

4. APAT_1
   ATP + Propionate (n-C3:0) <-> Propionyladenylate + Diphosphate  (cytosol)
   Genes: k141_274_186

5. (S)-Methylmalonate semialdehyde:NAD+ oxidoreductase (CoA-propanoylating), EC 1.2.1.27
   CoA + (S)-Methylmalonate semialdehyde + NAD+ -> CO2 + NADH + Propanoyl-CoA  (cytosol)

Genes: k141_274_186, k141_145_181, k141_241_102, k141_88_93, k141_241_103, k141_263_81

Subsystem: Propanoate metabolism